One subsystem of Model Exported from COBRA Toolbox (emilpaulitz/PCM), a genome-scale metabolic model of an organism or community that the file does not name: 6 reactions and 2 genes.

reaction | equation | compartment | EC | gene rule | PMID
Phosphoglucomutase | beta-D-glucose 6-phosphate -> Glucose 1-phosphate | chloroplast | 5.4.2.2 | ATBla_1_5G50610 | -
Phosphoglucomutase (reversible) | Glucose 1-phosphate -> beta-D-glucose 6-phosphate | chloroplast | 5.4.2.2 | ATBla_1_5G50610 | -
alpha-D-glucose 1,6-phosphomutase | 2 H+, proton + Glucose 1-phosphate -> D-Glucose 6-phosphate | chloroplast | 5.4.2.2 | ATBla_1_5G50610 | -
alpha-D-glucose 1,6-phosphomutase (reversible) | D-Glucose 6-phosphate -> 2 H+, proton + Glucose 1-phosphate | chloroplast | 5.4.2.2 | ATBla_1_5G50610 | -
UDPG pyrophosphorylase | Uridine triphosphate + H+, proton + Glucose 1-phosphate -> Diphosphate, Pyrophosphate + UDP-Glucose | chloroplast | 2.7.7.9 | ATBla_1_3G51550 | -
UDPG pyrophosphorylase (reversible) | Diphosphate, Pyrophosphate + UDP-Glucose -> Uridine triphosphate + H+, proton + Glucose 1-phosphate | chloroplast | 2.7.7.9 | ATBla_1_3G51550 | -

Subsystem: MetaCyc:UDP-alpha-D-glucose biosynthesis